SRR9220216.asm1 (Gibbons-Lab/2021_microbiome_course_data): Nucleotides
Organism: an organism or community that the file does not name
7 reactions and 7 genes.
The model file names no subsystems; reactions are grouped by the subsystem or pathway that their identifiers have in BiGG, VMH, KEGG or MetaCyc, so a group may be only a fragment of its pathway.

- DAMP + DATP ⇌ 2 DADP in the cytosol. Adenylate kinase (d form), encoded by k141_258_6.
- H2O + 3'-Phosphoadenylyl sulfate → Adenosine 5'-phosphosulfate + Phosphate in the cytosol. 3'-Phospho-5'-adenylyl sulfate 3'-phosphohydrolase (EC 3.1.3.7), encoded by k141_21_18.
- CMP + CTP ⇌ 2 CDP in the cytosol. Adenylate kinase, encoded by k141_258_6.
- CTP + DCMP ⇌ CDP + DCDP in the cytosol. Adenylate kinase, encoded by k141_258_6.
- DUDP + H2O → DUMP + H+ + Phosphate in the cytosol. Nucleoside-diphosphatase (dUDP) (EC 3.6.1.23), encoded by k141_241_26.
- ATP + DIDP; 2'-deoxyinosine-5'-diphosphate(3-) ⇌ ADP + DITP(4-) in the cytosol. Nucleoside-diphosphate kinase (ATP dIDP) (EC 2.7.4.6), encoded by k141_128_65.
- ATP + H+ + Sulfate → Adenosine 5'-phosphosulfate + Diphosphate in the cytosol. Sulfate adenylyltransferase (EC 2.7.7.4), encoded by k141_71_96 or (k141_71_97 and k141_71_98).

Genes: k141_258_6, k141_21_18, k141_241_26, k141_128_65, k141_71_96, k141_71_97, k141_71_98